superpathway of fatty acid biosynthesis II (plant) in an organism or community that the file does not name
Subsystem of Model Exported from COBRA Toolbox (duartetorreserick/Genome-scale_metabolic_reconstruction), a genome-scale metabolic model of an organism or community that the file does not name. It holds 33 reactions and 34 genes.
The model file names no subsystems; reactions are grouped by the subsystem or pathway that their identifiers have in BiGG, VMH, KEGG or MetaCyc, so a group may be only a fragment of its pathway.

- H+ + NADPH + an acetoacetyl-[acp] -> NADP+ + a (3R)-3-hydroxybutanoyl-[acp] in the cytosol. acetoacetyl-[acyl-carrier protein] reductase (EC 1.1.1.100, 2.3.1.85, 2.3.1.86), encoded by G_PHVUL.002G176201 [PHVUL.002G176201] or G_PHVUL.001G259400 [PHVUL.001G259400] or G_PHVUL.007G242800 [PHVUL.007G242800] or G_PHVUL.007G242900 [PHVUL.007G242900] or G_PHVUL.003G075700 [PHVUL.003G075700].
- H+ + NADH + a (2E)-oct-2-enoyl-[acp] -> NAD+ + an octanoyl-[acp] in the cytosol. Octanoyl-[acyl-carrier protein]:malonyl-CoA (EC 1.3.1.9), encoded by G_PHVUL.006G205400 [PHVUL.006G205400] or G_PHVUL.008G134300 [PHVUL.008G134300] or G_PHVUL.011G030400 [PHVUL.011G030400].
- H+ + a malonyl-[acp] + an octanoyl-[acp] -> CO2 + a soluble [acyl-carrier protein] + a 3-oxodecanoyl-[acp] in the cytosol. Octanoyl-[acyl-carrier protein]:malonyl-[acyl-carrier-protein] (EC 2.3.1.179, 2.3.1.41), encoded by G_PHVUL.002G194300 [PHVUL.002G194300] or G_PHVUL.002G300400 [PHVUL.002G300400] or G_PHVUL.007G154300 [PHVUL.007G154300].
- H+ + NADPH + a 3-oxodecanoyl-[acp] -> NADP+ + a (3R)-3-hydroxydecanoyl-[acp] in the cytosol. (3R)-3-Hydroxydecanoyl-[acyl-carrier-protein]:NADP+ oxidoreductase (EC 1.1.1.100, 2.3.1.85, 2.3.1.86), encoded by G_PHVUL.002G176201 [PHVUL.002G176201] or G_PHVUL.001G259400 [PHVUL.001G259400] or G_PHVUL.007G242800 [PHVUL.007G242800] or G_PHVUL.007G242900 [PHVUL.007G242900] or G_PHVUL.003G075700 [PHVUL.003G075700].
- a (3R)-3-hydroxydecanoyl-[acp] -> H2O + a (2E)-dec-2-enoyl-[acp] in the cytosol. (3R)-3-hydroxydecanoyl-[acyl-carrier protein] hydro-lyase (EC 2.3.1.85, 2.3.1.86, 4.2.1.59), encoded by G_PHVUL.002G207600 [PHVUL.002G207600] or G_PHVUL.006G207200 [PHVUL.006G207200].
- H+ + NADH + a (2E)-dec-2-enoyl-[acp] -> NAD+ + a decanoyl-[acp] in the cytosol. trans-delta2-decenoyl-[acp]-reductase (EC 1.3.1.9), encoded by G_PHVUL.006G205400 [PHVUL.006G205400] or G_PHVUL.008G134300 [PHVUL.008G134300] or G_PHVUL.011G030400 [PHVUL.011G030400].
- H+ + a malonyl-[acp] + a decanoyl-[acp] -> CO2 + a soluble [acyl-carrier protein] + a 3-oxododecanoyl-[acp] in the cytosol. Decanoyl-[acyl-carrier protein]:malonyl-[acyl-carrier-protein] (EC 2.3.1.179, 2.3.1.41), encoded by G_PHVUL.002G194300 [PHVUL.002G194300] or G_PHVUL.002G300400 [PHVUL.002G300400] or G_PHVUL.007G154300 [PHVUL.007G154300].
- H+ + NADPH + a 3-oxododecanoyl-[acp] -> NADP+ + a (3R)-3-hydroxydodecanoyl-[acp] in the cytosol. (3R)-3-Hydroxydodecanoyl-[acyl-carrier-protein]:NADP+ oxidoreductase (EC 1.1.1.100, 2.3.1.85, 2.3.1.86), encoded by G_PHVUL.002G176201 [PHVUL.002G176201] or G_PHVUL.001G259400 [PHVUL.001G259400] or G_PHVUL.007G242800 [PHVUL.007G242800] or G_PHVUL.007G242900 [PHVUL.007G242900] or G_PHVUL.003G075700 [PHVUL.003G075700].
- a (3R)-3-hydroxydodecanoyl-[acp] -> H2O + a (2E)-dodec-2-enoyl-[acp] in the cytosol. (3R)-3-Hydroxybutanoyl-[acyl-carrier-protein] hydro-lyase (EC 2.3.1.85, 2.3.1.86, 4.2.1.59), encoded by G_PHVUL.002G207600 [PHVUL.002G207600] or G_PHVUL.006G207200 [PHVUL.006G207200].
- H+ + NADH + a (2E)-dodec-2-enoyl-[acp] -> NAD+ + a dodecanoyl-[acp] in the cytosol. Dodecanoyl-[acyl-carrier protein]:malonyl-CoA (EC 1.3.1.9), encoded by G_PHVUL.006G205400 [PHVUL.006G205400] or G_PHVUL.008G134300 [PHVUL.008G134300] or G_PHVUL.011G030400 [PHVUL.011G030400].
- H+ + a malonyl-[acp] + a dodecanoyl-[acp] -> CO2 + a soluble [acyl-carrier protein] + a 3-oxotetradecanoyl-[acp] in the cytosol. dodecanoyl-[acyl-carrier-protein]:malonyl-[acyl-carrier-protein] (EC 2.3.1.179, 2.3.1.41, 2.3.1.85, 2.3.1.86), encoded by G_PHVUL.002G194300 [PHVUL.002G194300] or G_PHVUL.002G300400 [PHVUL.002G300400] or G_PHVUL.007G154300 [PHVUL.007G154300].
- H+ + NADPH + a 3-oxotetradecanoyl-[acp] -> NADP+ + a (3R)-3-hydroxytetradecanoyl-[acp] in the cytosol. (3R)-3-Hydroxytetradecanoyl-[acyl-carrier-protein]:NADP+ (EC 1.1.1.100, 2.3.1.85, 2.3.1.86), encoded by G_PHVUL.002G176201 [PHVUL.002G176201] or G_PHVUL.001G259400 [PHVUL.001G259400] or G_PHVUL.007G242800 [PHVUL.007G242800] or G_PHVUL.007G242900 [PHVUL.007G242900] or G_PHVUL.003G075700 [PHVUL.003G075700].
- a (3R)-3-hydroxytetradecanoyl-[acp] -> H2O + a (2E)-tetradec-2-enoyl-[acp] in the cytosol. (3R)-3-Hydroxypalmitoyl-[acyl-carrier-protein] hydro-lyase (EC 2.3.1.85, 2.3.1.86, 4.2.1.59), encoded by G_PHVUL.002G207600 [PHVUL.002G207600] or G_PHVUL.006G207200 [PHVUL.006G207200].
- H+ + NADH + a (2E)-tetradec-2-enoyl-[acp] -> NAD+ + a myristoyl-[acp] in the cytosol. enoyl-[acyl-carrier-protein] reductase (NADH) (n-C14:0) (EC 1.3.1.9), encoded by G_PHVUL.006G205400 [PHVUL.006G205400] or G_PHVUL.008G134300 [PHVUL.008G134300] or G_PHVUL.011G030400 [PHVUL.011G030400].
- H+ + a myristoyl-[acp] + a malonyl-[acp] -> CO2 + a 3-oxohexadecanoyl-[acp] + a soluble [acyl-carrier protein] in the cytosol. 3-oxo-palmitoyl-[acyl-carrier protein] synthase (EC 2.3.1.179, 2.3.1.41), encoded by G_PHVUL.002G194300 [PHVUL.002G194300] or G_PHVUL.002G300400 [PHVUL.002G300400] or G_PHVUL.007G154300 [PHVUL.007G154300].
- H+ + NADPH + a 3-oxohexadecanoyl-[acp] -> NADP+ + a (3R)-3-hydroxyhexadecanoyl-[acp] in the cytosol. 3-oxo-palmitoyl-[acyl-carrier protein] reductase (EC 1.1.1.100, 2.3.1.85, 2.3.1.86), encoded by G_PHVUL.002G176201 [PHVUL.002G176201] or G_PHVUL.001G259400 [PHVUL.001G259400] or G_PHVUL.007G242800 [PHVUL.007G242800] or G_PHVUL.007G242900 [PHVUL.007G242900] or G_PHVUL.003G075700 [PHVUL.003G075700].
- ATP + CoA + laurate -> AMP + diphosphate + lauroyl-CoA in the cytosol. fatty-acid--CoA ligase (dodecanoate), peroxisomal (EC 6.2.1.3), encoded by G_PHVUL.006G213700 [PHVUL.006G213700] or G_PHVUL.006G122900 [PHVUL.006G122900] or G_PHVUL.003G111400 [PHVUL.003G111400] or G_PHVUL.003G251300 [PHVUL.003G251300].
- H+ + NADH + a (2E)-but-2-enoyl-[acp] -> NAD+ + a butanoyl-[acp] in the cytosol. crotonyl-[acp] reductase (EC 1.3.1.9), encoded by G_PHVUL.006G205400 [PHVUL.006G205400] or G_PHVUL.008G134300 [PHVUL.008G134300] or G_PHVUL.011G030400 [PHVUL.011G030400].
- H+ + a malonyl-[acp] + a butanoyl-[acp] -> CO2 + a soluble [acyl-carrier protein] + a 3-oxohexanoyl-[acp] in the cytosol. butyryl-[acyl-carrier protein]:malonyl-[acyl-carrier-protein] (EC 2.3.1.179, 2.3.1.41), encoded by G_PHVUL.002G194300 [PHVUL.002G194300] or G_PHVUL.002G300400 [PHVUL.002G300400] or G_PHVUL.007G154300 [PHVUL.007G154300].
- H+ + NADPH + a 3-oxohexanoyl-[acp] -> NADP+ + a (3R)-3-hydroxyhexanoyl-[acp] in the cytosol. (3R)-3-Hydroxyhexanoyl-[acyl-carrier-protein]:NADP+ oxidoreductase (EC 1.1.1.100, 2.3.1.85, 2.3.1.86), encoded by G_PHVUL.002G176201 [PHVUL.002G176201] or G_PHVUL.001G259400 [PHVUL.001G259400] or G_PHVUL.007G242800 [PHVUL.007G242800] or G_PHVUL.007G242900 [PHVUL.007G242900] or G_PHVUL.003G075700 [PHVUL.003G075700].
- a (3R)-3-hydroxyhexanoyl-[acp] -> H2O + a (2E)-hex-2-enoyl-[acp] in the cytosol. (3R)-3-Hydroxybutanoyl-[acyl-carrier-protein] hydro-lyase (EC 2.3.1.85, 2.3.1.86, 4.2.1.59), encoded by G_PHVUL.002G207600 [PHVUL.002G207600] or G_PHVUL.006G207200 [PHVUL.006G207200].
- H+ + NADH + a (2E)-hex-2-enoyl-[acp] -> NAD+ + a hexanoyl-[acp] in the cytosol. Hexanoyl-[acyl-carrier protein]:malonyl-CoA (EC 1.3.1.9), encoded by G_PHVUL.006G205400 [PHVUL.006G205400] or G_PHVUL.008G134300 [PHVUL.008G134300] or G_PHVUL.011G030400 [PHVUL.011G030400].
- H+ + a malonyl-[acp] + a hexanoyl-[acp] -> CO2 + a soluble [acyl-carrier protein] + a 3-oxooctanoyl-[acp] in the cytosol. hexanoyl-[acyl-carrier protein]:malonyl-[acyl-carrier-protein] (EC 2.3.1.179, 2.3.1.41), encoded by G_PHVUL.002G194300 [PHVUL.002G194300] or G_PHVUL.002G300400 [PHVUL.002G300400] or G_PHVUL.007G154300 [PHVUL.007G154300].
- H+ + NADPH + a 3-oxooctanoyl-[acp] -> NADP+ + a (3R)-3-hydroxyoctanoyl-[acp] in the cytosol. 3-oxo-octanoyl-[acyl-carrier protein] reductase (EC 1.1.1.100, 2.3.1.85, 2.3.1.86), encoded by G_PHVUL.002G176201 [PHVUL.002G176201] or G_PHVUL.001G259400 [PHVUL.001G259400] or G_PHVUL.007G242800 [PHVUL.007G242800] or G_PHVUL.007G242900 [PHVUL.007G242900] or G_PHVUL.003G075700 [PHVUL.003G075700].
- H+ + NADH + a (2E)-hexadec-2-enoyl-[acp] -> NAD+ + a palmitoyl-[acp] in the cytosol. enoyl-[acyl-carrier-protein] reductase (NADH) (n-C16:0) (EC 1.3.1.9), encoded by G_PHVUL.006G205400 [PHVUL.006G205400] or G_PHVUL.008G134300 [PHVUL.008G134300] or G_PHVUL.011G030400 [PHVUL.011G030400].
- H2O + a palmitoyl-[acp] -> H+ + palmitate + a soluble [acyl-carrier protein] in the cytosol. fatty-acyl-ACP hydrolase (EC 3.1.2.14), encoded by G_PHVUL.003G030100 [PHVUL.003G030100] or G_PHVUL.003G176200 [PHVUL.003G176200].
- ATP + CoA + palmitate -> AMP + diphosphate + palmitoyl-CoA in the cytosol. Palmitate:CoA ligase (AMP-forming) (EC 6.2.1.3), encoded by G_PHVUL.002G297800 [PHVUL.002G297800] or G_PHVUL.002G164000 [PHVUL.002G164000] or G_PHVUL.006G005500 [PHVUL.006G005500] or G_PHVUL.006G057300 [PHVUL.006G057300] or G_PHVUL.006G005400 [PHVUL.006G005400] or G_PHVUL.007G212500 [PHVUL.007G212500] or G_PHVUL.007G054900 [PHVUL.007G054900] or G_PHVUL.008G163100 [PHVUL.008G163100] or G_PHVUL.008G115400 [PHVUL.008G115400] or G_PHVUL.011G049400 [PHVUL.011G049400] or G_PHVUL.011G020200 [PHVUL.011G020200] or G_PHVUL.009G124800 [PHVUL.009G124800] or G_PHVUL.003G010600 [PHVUL.003G010600] or G_PHVUL.003G036600 [PHVUL.003G036600] or G_PHVUL.010G148300 [PHVUL.010G148300].
- H+ + malonyl-CoA + a palmitoyl-[acp] -> CoA + CO2 + a 3-oxooctadecanoyl-[acp] in the cytosol. Hexadecanoyl-[acyl-carrier-protein]:malonyl-[acyl-carrier-protein]  C-acyltransferase (EC 2.3.1.41), no gene assigned.
- H+ + NADPH + a 3-oxooctadecanoyl-[acp] -> a (3R)-3-hydroxyoctadecanoyl-[acp] + NADP+ in the cytosol. 3-oxo-stearoyl-[acyl-carrier protein] reductase (EC 1.1.1.100, 2.3.1.86), encoded by G_PHVUL.002G176201 [PHVUL.002G176201] or G_PHVUL.001G259400 [PHVUL.001G259400] or G_PHVUL.007G242800 [PHVUL.007G242800] or G_PHVUL.007G242900 [PHVUL.007G242900] or G_PHVUL.003G075700 [PHVUL.003G075700].
- a (3R)-3-hydroxyoctadecanoyl-[acp] -> H2O + a (2E)-octadec-2-enoyl-[acp] in the cytosol. 3-hydroxystearoyl-[acyl-carrier protein] dehydratase (EC 2.3.1.86, 4.2.1.59), encoded by G_PHVUL.002G207600 [PHVUL.002G207600] or G_PHVUL.006G207200 [PHVUL.006G207200].
- H+ + NADH + a (2E)-octadec-2-enoyl-[acp] -> NAD+ + a stearoyl-[acp] in the cytosol. rxn07579 (EC 1.3.1.9), encoded by G_PHVUL.006G205400 [PHVUL.006G205400] or G_PHVUL.008G134300 [PHVUL.008G134300] or G_PHVUL.011G030400 [PHVUL.011G030400].
- H2O + a stearoyl-[acp] -> H+ + stearate + a soluble [acyl-carrier protein] in the cytosol. fatty-acyl-ACP hydrolase (EC 3.1.2.14), encoded by G_PHVUL.003G030100 [PHVUL.003G030100] or G_PHVUL.003G176200 [PHVUL.003G176200].
- ATP + CoA + stearate -> AMP + diphosphate + stearoyl-CoA in the cytosol. fatty-acid--CoA ligase (octadecanoate) (EC 6.2.1.3), encoded by G_PHVUL.002G297800 [PHVUL.002G297800] or G_PHVUL.002G164000 [PHVUL.002G164000] or G_PHVUL.006G005500 [PHVUL.006G005500] or G_PHVUL.006G057300 [PHVUL.006G057300] or G_PHVUL.006G005400 [PHVUL.006G005400] or G_PHVUL.007G212500 [PHVUL.007G212500] or G_PHVUL.007G054900 [PHVUL.007G054900] or G_PHVUL.008G163100 [PHVUL.008G163100] or G_PHVUL.008G115400 [PHVUL.008G115400] or G_PHVUL.011G049400 [PHVUL.011G049400] or G_PHVUL.011G020200 [PHVUL.011G020200] or G_PHVUL.009G124800 [PHVUL.009G124800] or G_PHVUL.003G010600 [PHVUL.003G010600] or G_PHVUL.003G036600 [PHVUL.003G036600] or G_PHVUL.010G148300 [PHVUL.010G148300].